Path2Models BMID000000140844: Inositol phosphate metabolism
Organism: Owenweeksia hongkongensis (strain DSM 17368 / JCM 12287 / NRRL B-23963)
6 reactions and 6 genes.
The model assigns no subsystems; reactions are grouped by the KEGG pathway of their KEGG reaction, so a group may be only a fragment of its pathway. Arrows are two-way because the pipeline did not curate directions.

reaction | equation | compartment | EC | gene rule | PMID
MNXR5115_i: D-glyceraldehyde-3-phosphate aldose-ketose-isomerase | glycerone phosphate <-> D-glyceraldehyde 3-phosphate | intracellular | 5.3.1.1 | Oweho_3349 or MetaCyc_GHWV_3348_MONOMER | -
MNXR6355_i: myo-Inositol-hexakisphosphate 3-phosphohydrolase | H2O + 1D-myo-inositol hexakisphosphate <-> 1D-myo-inositol 1,2,4,5,6-pentakisphosphate(10-) + phosphate | intracellular | 3.1.3.62, 3.1.3.8 | Oweho_2524 or MetaCyc_GHWV_2523_MONOMER | -
MNXR3547_i: 1D-myo-Inositol 4-phosphate phosphohydrolase | H2O + 1D-myo-inositol 4-phosphate(2-) <-> myo-inositol + phosphate | intracellular | 3.1.3.25 | Oweho_0201 | -
MNXR3546_i: 1D-myo-Inositol 3-phosphate phosphohydrolase | H2O + 1D-myo-inositol 3-phosphate(2-) <-> myo-inositol + phosphate | intracellular | 3.1.3.25 | Oweho_0201 or MetaCyc_GHWV_201_MONOMER | -
MNXR3542_i: 1D-myo-Inositol 1-phosphate phosphohydrolase | H2O + 1D-myo-inositol 1-phosphate(2-) <-> myo-inositol + phosphate | intracellular | 3.1.3.25 | Oweho_0201 or MetaCyc_GHWV_201_MONOMER | -
MNXR60386_i: 1D-myo-inositol-3-phosphate lyase (isomerizing) | beta-D-glucose 6-phosphate(2-) <-> 1D-myo-inositol 3-phosphate(2-) | intracellular | 5.5.1.4 | - | -

Genes: Oweho_3349, MetaCyc_GHWV_3348_MONOMER, Oweho_0201, MetaCyc_GHWV_201_MONOMER, Oweho_2524, MetaCyc_GHWV_2523_MONOMER